One subsystem of AGORA2 Bacillus thuringiensis serovar pondicheriensis BGSC 4BA1, a genome-scale metabolic model of Bacillus thuringiensis serovar pondicheriensis BGSC 4BA1, version 2.01: 9 reactions and 19 genes.

- Acetoacetate + ATP + CoA -> Acetoacetyl-CoA + AMP + Diphosphate in the cytosol. Acetoacetyl Coenzyme A:Acetate Coa-Transferase (EC 6.2.1.16), encoded by BTHUR0010_RS12190 and (BTHUR0010_RS16385 or BTHUR0010_RS30530 or BTHUR0010_RS14150 or BTHUR0010_RS04250 or BTHUR0010_RS09190 or BTHUR0010_RS21960 or BTHUR0010_RS14530 or BTHUR0010_RS17375 or BTHUR0010_RS05215 or BTHUR0010_RS13015). Rhea 16120; KEGG R01357; MetaNetX MNXR95136.
- 2-Oxobutanoate + CoA -> Formate + Propanoyl-CoA in the cytosol. 2-Oxobutanoate formate lyase (EC 2.3.1.54), encoded by BTHUR0010_RS02330. MetaNetX MNXR3938.
- H2O + Oxaloacetate + Propanoyl-CoA -> 2-methylcitrate(3-) + CoA + H+ in the cytosol. 2-Methylcitrate Synthase (EC 2.3.3.5), encoded by BTHUR0010_RS11140. Rhea 23783; KEGG R00931; MetaNetX MNXR101417.
- 2-methylcitrate(3-) -> (Z)-but-2-ene-1,2,3-tricarboxylate + H2O in the cytosol. 2-methylcitrate dehydratase (EC 4.2.1.79), encoded by BTHUR0010_RS11145. MetaNetX MNXR33677.
- (Z)-but-2-ene-1,2,3-tricarboxylate + H2O <-> (2S,3R)-3-hydroxybutane-1,2,3-tricarboxylate in the cytosol. 2-Methylisocitrate Dehydratase (EC 4.2.1.99), encoded by BTHUR0010_RS17430. MetaNetX MNXR3548.
- (2S,3R)-3-hydroxybutane-1,2,3-tricarboxylate <-> Pyruvate + Succinate in the cytosol. methylisocitrate lyase (EC 4.1.3.30), encoded by BTHUR0010_RS11150. MetaNetX MNXR3442.
- phosphate + Propanoyl-CoA -> CoA + Propanoyl phosphate in the cytosol. Phosphate acetyltransferase (EC 2.3.1.8), encoded by BTHUR0010_RS26265. MetaNetX MNXR4501.
- ADP + Propanoyl phosphate <-> ATP + Propionate in the cytosol. Propionate kinase (EC 2.7.2.1), encoded by BTHUR0010_RS22565. MetaNetX MNXR4375.
- ATP + CoA + Propionate -> ADP + phosphate + Propanoyl-CoA in the cytosol. Acetate Coenzyme A Ligase (ADP-Forming) (EC 6.2.1.13), encoded by BTHUR0010_RS22695 and unknown gene. MetaNetX MNXR95221.

Genes: BTHUR0010_RS12190, BTHUR0010_RS16385, BTHUR0010_RS30530, BTHUR0010_RS14150, BTHUR0010_RS04250, BTHUR0010_RS09190, BTHUR0010_RS21960, BTHUR0010_RS14530, BTHUR0010_RS17375, BTHUR0010_RS05215, BTHUR0010_RS13015, BTHUR0010_RS22695, BTHUR0010_RS11145, BTHUR0010_RS11150, BTHUR0010_RS11140, BTHUR0010_RS17430, BTHUR0010_RS02330, BTHUR0010_RS22565, BTHUR0010_RS26265

Subsystem: Propanoate metabolism